One subsystem of AGORA2 Enterococcus faecalis UAA702, a genome-scale metabolic model of Enterococcus faecalis UAA702, version 2.01: 3 reactions and 2 genes.

1. acetolactate decarboxylase, EC 4.1.1.5
   (S)-2-Acetolactate + H+ => (R)-Acetoin + CO2  (cytosol)
   Genes: UK1_RS09620

2. acetoin dehydrogenase complex, EC 2.3.1.190
   (R)-Acetoin + CoA + NAD+ <=> Acetaldehyde + Acetyl-CoA + H+ + NADH  (cytosol)

3. Butyrate kinase, reversible, EC 2.7.2.7
   ATP + Butyrate <=> ADP + Butanoyl phosphate  (cytosol)
   Genes: UK1_RS11470

Genes: UK1_RS09620, UK1_RS11470

Subsystem: Butanoate metabolism